UDP-N-acetylmuramoyl-pentapeptide biosynthesis III (meso-diaminopimelate containing) in Dyadobacter sp. SG02
Subsystem of Dyadobacter_sp_SG02 (AuReMe/HoloInteract), a genome-scale metabolic model of Dyadobacter sp. SG02. It holds 6 reactions and 7 genes.

1. D-alanine--D-alanine ligase (DALADALALIG-RXN)
   2 D-alanine + ATP → H+ + D-alanyl-D-alanine + phosphate + ADP  (cytosol)
   Genes: BMW93_RS02695

2. UDP-N-acetylmuramoyl-L-alanyl-D-glutamyl-meso-2,6-diaminopimelate ligase (UDP-NACMURALGLDAPAALIG-RXN)
   UDP-N-acetyl-α-D-muramoyl-L-alanyl-γ-D-glutamyl-meso-2,6-diaminopimelate + D-alanyl-D-alanine + ATP → H+ + UDP-N-acetyl-α-D-muramoyl-L-alanyl-γ-D-glutamyl-meso-2,6-diaminopimeloyl-D-alanyl-D-alanine + phosphate + ADP  (cytosol)
   Genes: (BMW93_RS20220) or (BMW93_RS02445)

3. UDP-N-acetylmuramoyl-L-alanyl-D-glutamate--2, 6-diaminopimelate ligase (UDP-NACMURALGLDAPLIG-RXN)
   UDP-N-acetyl-α-D-muramoyl-L-alanyl-D-glutamate + meso-diaminopimelate + ATP → H+ + UDP-N-acetyl-α-D-muramoyl-L-alanyl-γ-D-glutamyl-meso-2,6-diaminopimelate + phosphate + ADP  (cytosol)
   Genes: BMW93_RS29070

4. UDP-N-acetylglucosamine 1-carboxyvinyltransferase (UDPNACETYLGLUCOSAMENOLPYRTRANS-RXN)
   UDP-N-acetyl-α-D-glucosamine + phosphoenolpyruvate → UDP-N-acetyl-α-D-glucosamine-enolpyruvate + phosphate  (cytosol)
   Genes: BMW93_RS10370

5. UDP-N-acetylmuramate dehydrogenase (UDPNACETYLMURAMATEDEHYDROG-RXN)
   H+ + NADPH + UDP-N-acetyl-α-D-glucosamine-enolpyruvate → NADP+ + UDP-N-acetyl-α-D-muramate  (cytosol)
   Genes: BMW93_RS12140

6. UDP-N-acetylmuramate--L-alanine ligase (UDP-NACMUR-ALA-LIG-RXN)
   L-alanine + UDP-N-acetyl-α-D-muramate + ATP → H+ + UDP-N-acetyl-α-D-muramoyl-L-alanine + phosphate + ADP  (cytosol)
   Genes: BMW93_RS23455